# Biosynthesis of nucleotide sugars - Desulforamulus reducens
KEGG pathway drm01250
Organism: Desulforamulus reducens (Prokaryotes > Bacteria > Clostridia > Desulforamulus)
The steps and any description are KEGG's general ones. This genome's genes are matched to them by orthology.
Class: Pathway map

## UDP-MurNAc biosynthesis, Fru-6P => UDP-MurNAc (module M00995, complete in this genome)
(1) D-Fructose 6-phosphate => D-Glucosamine 6-phosphate. L-Glutamine + D-Fructose 6-phosphate <=> L-Glutamate + D-Glucosamine 6-phosphate (R00768, EC 2.6.1.16). Catalysed by glutamine---fructose-6-phosphate transaminase (isomerizing): Dred_0295.
(2) D-Glucosamine 6-phosphate => alpha-D-Glucosamine 1-phosphate. alpha-D-Glucosamine 1-phosphate <=> D-Glucosamine 6-phosphate (R02060, EC 5.4.2.10). Catalysed by phosphoglucosamine mutase: Dred_0294.
(3) alpha-D-Glucosamine 1-phosphate => N-Acetyl-alpha-D-glucosamine 1-phosphate. Acetyl-CoA + alpha-D-Glucosamine 1-phosphate <=> CoA + N-Acetyl-alpha-D-glucosamine 1-phosphate (R05332, EC 2.3.1.157). Catalysed by bifunctional UDP-N-acetylglucosamine pyrophosphorylase / glucosamine-1-phosphate N-acetyltransferase: Dred_0099.
(4) N-Acetyl-alpha-D-glucosamine 1-phosphate => UDP-N-acetyl-alpha-D-glucosamine. UTP + N-Acetyl-alpha-D-glucosamine 1-phosphate <=> Diphosphate + UDP-N-acetyl-alpha-D-glucosamine (R00416, EC 2.7.7.23). Catalysed by bifunctional UDP-N-acetylglucosamine pyrophosphorylase / glucosamine-1-phosphate N-acetyltransferase: Dred_0099.
(5) UDP-N-acetyl-alpha-D-glucosamine => UDP-N-acetyl-3-(1-carboxyvinyl)-D-glucosamine. Phosphoenolpyruvate + UDP-N-acetyl-alpha-D-glucosamine <=> UDP-N-acetyl-3-(1-carboxyvinyl)-D-glucosamine + Orthophosphate (R00660, EC 2.5.1.7). Catalysed by UDP-N-acetylglucosamine 1-carboxyvinyltransferase: Dred_0678, Dred_3148, Dred_3294.
(6) UDP-N-acetyl-3-(1-carboxyvinyl)-D-glucosamine => UDP-N-acetylmuramate. UDP-N-acetylmuramate + NAD+ <=> UDP-N-acetyl-3-(1-carboxyvinyl)-D-glucosamine + NADH + H+ (R03191, EC 1.3.1.98). Catalysed by UDP-N-acetylmuramate dehydrogenase: Dred_0677. Alternatively: UDP-N-acetylmuramate + NADP+ <=> UDP-N-acetyl-3-(1-carboxyvinyl)-D-glucosamine + NADPH + H+ (R03192, EC 1.3.1.98). Catalysed by UDP-N-acetylmuramate dehydrogenase: Dred_0677.

## GDP-D-Rha4N biosynthesis, Fru-6P => GDP-D-Rha4N (module M01006, complete in this genome)
(1) D-Fructose 6-phosphate <=> D-Mannose 6-phosphate. D-Mannose 6-phosphate <=> D-Fructose 6-phosphate (R00772, EC 5.3.1.8). Catalysed by mannose-1-phosphate guanylyltransferase / mannose-6-phosphate isomerase: Dred_1397, Dred_3136.
(2) D-Mannose 6-phosphate <=> D-Mannose 1-phosphate (R01818, EC 5.4.2.8). Catalysed by phosphomannomutase: Dred_3126; phosphomannomutase / phosphoglucomutase: Dred_1398; mannose-1-phosphate guanylyltransferase / phosphomannomutase: Dred_2334.
(3) D-Mannose 1-phosphate => GDP-mannose. GTP + D-Mannose 1-phosphate <=> Diphosphate + GDP-mannose (R00885, EC 2.7.7.13). Catalysed by mannose-1-phosphate guanylyltransferase / mannose-6-phosphate isomerase: Dred_1397, Dred_3136; mannose-1-phosphate guanylyltransferase / phosphomannomutase: Dred_2334.
(4) GDP-mannose => GDP-4-dehydro-6-deoxy-D-mannose. GDP-mannose <=> GDP-4-dehydro-6-deoxy-D-mannose + H2O (R00888, EC 4.2.1.47). Catalysed by GDPmannose 4,6-dehydratase: Dred_1394, Dred_3135.
(5) GDP-4-dehydro-6-deoxy-D-mannose => GDP-4-amino-4,6-dideoxy-alpha-D-mannose. GDP-4-amino-4,6-dideoxy-alpha-D-mannose + 2-Oxoglutarate <=> GDP-4-dehydro-6-deoxy-D-mannose + L-Glutamate (R10460, EC 2.6.1.102). Catalysed by perosamine synthetase: Dred_2412, Dred_3134.

## dTDP-L-Rha biosynthesis, Glc-1P => dTDP-L-Rha (module M00793, complete in this genome)
(1) D-Glucose 1-phosphate => dTDP-glucose. dTTP + D-Glucose 1-phosphate <=> Diphosphate + dTDP-glucose (R02328, EC 2.7.7.24). Catalysed by glucose-1-phosphate thymidylyltransferase: Dred_1383, Dred_3038.
(2) dTDP-glucose => dTDP-4-oxo-6-deoxy-D-glucose. dTDP-glucose <=> dTDP-4-oxo-6-deoxy-D-glucose + H2O (R06513, EC 4.2.1.46). Catalysed by dTDP-glucose 4,6-dehydratase: Dred_3035.
(3) dTDP-4-oxo-6-deoxy-D-glucose <=> dTDP-4-dehydro-beta-L-rhamnose (R06514, EC 5.1.3.13). Catalysed by dTDP-4-dehydrorhamnose 3,5-epimerase: Dred_3037.
(4) dTDP-4-dehydro-beta-L-rhamnose => dTDP-L-rhamnose. dTDP-L-rhamnose + NADP+ <=> dTDP-4-dehydro-beta-L-rhamnose + NADPH + H+ (R02777, EC 1.1.1.133). Catalysed by dTDP-4-dehydrorhamnose reductase: Dred_3036.

## UDP-L-FucNAc biosynthesis, UDP-GlcNAc => UDP-L-FucNAc (module M00923, complete in this genome)
(1) UDP-N-acetyl-alpha-D-glucosamine => UDP-2-acetamido-2,6-dideoxy-beta-L-arabino-hexos-4-ulose. UDP-N-acetyl-alpha-D-glucosamine <=> UDP-2-acetamido-2,6-dideoxy-beta-L-arabino-hexos-4-ulose + H2O (R09697, EC 4.2.1.115). Catalysed by UDP-N-acetylglucosamine 4,6-dehydratase: Dred_3033.
(2) UDP-2-acetamido-2,6-dideoxy-beta-L-arabino-hexos-4-ulose <=> UDP-2-acetamido-2,6-dideoxy-beta-L-lyxo-4-hexulose (R12553, EC 1.1.1.367). Catalysed by UDP-2-acetamido-2,6-beta-L-arabino-hexul-4-ose reductase: Dred_3032.
(3) UDP-2-acetamido-2,6-dideoxy-beta-L-lyxo-4-hexulose => UDP-2-acetamido-2,6-dideoxy-beta-L-talose. UDP-2-acetamido-2,6-dideoxy-beta-L-lyxo-4-hexulose + NADPH + H+ <=> UDP-2-acetamido-2,6-dideoxy-beta-L-talose + NADP+ (R12552, EC 1.1.1.367). Catalysed by UDP-2-acetamido-2,6-beta-L-arabino-hexul-4-ose reductase: Dred_3032.
(4) UDP-2-acetamido-2,6-dideoxy-beta-L-talose <=> UDP-N-acetyl-beta-L-fucosamine (R10676, EC 5.1.3.28). Catalysed by UDP-N-acetyl-L-fucosamine synthase: Dred_3031.

## UDP-Glc biosynthesis, Glc => UDP-Glc (module M00549, complete in this genome)
(1) alpha-D-Glucose => alpha-D-Glucose 6-phosphate. ATP + alpha-D-Glucose <=> ADP + alpha-D-Glucose 6-phosphate (R01786, EC 2.7.1.1). Catalysed by hexokinase: Dred_1810.
(2) alpha-D-Glucose 6-phosphate => D-Glucose 1-phosphate. D-Glucose 1-phosphate <=> alpha-D-Glucose 6-phosphate (R00959, EC 5.4.2.2). Catalysed by phosphomannomutase / phosphoglucomutase: Dred_1398.
(3) D-Glucose 1-phosphate => UDP-glucose. UTP + D-Glucose 1-phosphate <=> Diphosphate + UDP-glucose (R00289, EC 2.7.7.9). Catalysed by UTP--glucose-1-phosphate uridylyltransferase: Dred_3101.

## UDP-GlcA/GalA biosynthesis, UDP-Glc => UDP-GlcA => UDP-GalA (module M00999, complete in this genome)
(1) UDP-glucose => UDP-glucuronate. UDP-glucose + H2O + 2 NAD+ <=> UDP-glucuronate + 2 NADH + 2 H+ (R00286, EC 1.1.1.22). Catalysed by UDPglucose 6-dehydrogenase: Dred_3027.
(2) UDP-glucuronate <=> UDP-D-galacturonate (R01385, EC 5.1.3.6). Catalysed by UDP-glucuronate 4-epimerase: Dred_3026.

## CDP-Abe biosynthesis, Glc-1P => CDP-Abe (module M01030, partly present)
(1) D-Glucose 1-phosphate => CDP-glucose. CTP + D-Glucose 1-phosphate <=> Diphosphate + CDP-glucose (R00956, EC 2.7.7.33). Catalysed by glucose-1-phosphate cytidylyltransferase: Dred_1897.
(2) CDP-glucose => CDP-4-dehydro-6-deoxy-D-glucose. CDP-glucose <=> CDP-4-dehydro-6-deoxy-D-glucose + H2O (R02426, EC 4.2.1.45). Catalysed by CDP-glucose 4,6-dehydratase: Dred_1896.
(3) CDP-4-dehydro-6-deoxy-D-glucose => CDP-4-dehydro-3,6-dideoxy-D-glucose. Reaction R03391 or R03392. No gene is listed for this step.
(4) CDP-4-dehydro-3,6-dideoxy-D-glucose => CDP-abequose. Reaction R08711. No gene is listed for this step.

## Further reactions
- UDP-2-acetamido-4-amino-2,4,6-trideoxy-alpha-D-glucose => UDP-N,N'-diacetylbacillosamine. UDP-2-acetamido-4-amino-2,4,6-trideoxy-alpha-D-glucose + Acetyl-CoA <=> UDP-N,N'-diacetylbacillosamine + CoA (R10099, EC 2.3.1.203). Catalysed by UDP-N-acetylbacillosamine N-acetyltransferase: Dred_3128.
- D-Mannose => D-Mannose 6-phosphate. ATP + D-Mannose <=> ADP + D-Mannose 6-phosphate (R01326, EC 2.7.1.1). Catalysed by hexokinase: Dred_1810.
- GDP-4-dehydro-6-deoxy-D-mannose => GDP-L-fucose. GDP-L-fucose + NADP+ <=> GDP-4-dehydro-6-deoxy-D-mannose + NADPH + H+ (R05692, EC 1.1.1.271). Catalysed by GDP-L-fucose synthase: Dred_1395.
- UDP-N-acetyl-alpha-D-glucosamine <=> UDP-N-acetyl-D-mannosamine (R00420, EC 5.1.3.14). Catalysed by UDP-N-acetylglucosamine 2-epimerase (non-hydrolysing): Dred_3159.
- UDP-glucose <=> UDP-alpha-D-galactose (R00291, EC 5.1.3.2). Catalysed by UDP-glucose 4-epimerase: Dred_1895, Dred_3002.
- D-Glucose 1-phosphate => ADP-glucose. ATP + D-Glucose 1-phosphate <=> Diphosphate + ADP-glucose (R00948, EC 2.7.7.27). Catalysed by glucose-1-phosphate adenylyltransferase: Dred_1455, Dred_1456.
- alpha-D-Glucose 6-phosphate <=> D-Fructose 6-phosphate (R13199, EC 5.3.1.9). Catalysed by glucose-6-phosphate isomerase: Dred_2902.
- D-Fructose => D-Fructose 6-phosphate. ATP + D-Fructose <=> ADP + D-Fructose 6-phosphate (R00760, EC 2.7.1.1). Catalysed by hexokinase: Dred_1810.
- D-Glucosamine => D-Glucosamine 6-phosphate. ATP + D-Glucosamine <=> ADP + D-Glucosamine 6-phosphate (R01961, EC 2.7.1.1). Catalysed by hexokinase: Dred_1810.

## Modules complete in this genome
- UDP-Glc biosynthesis, Glc => UDP-Glc (M00549)
- dTDP-L-Rha biosynthesis, Glc-1P => dTDP-L-Rha (M00793)
- UDP-L-FucNAc biosynthesis, UDP-GlcNAc => UDP-L-FucNAc (M00923)
- UDP-GlcNAc biosynthesis, prokaryotes, Fru-6P => UDP-GlcNAc (M00909)
- UDP-MurNAc biosynthesis, Fru-6P => UDP-MurNAc (M00995)
- GDP-L-Fuc biosynthesis, GDP-Man => GDP-L-Fuc (M01016)
- UDP-GlcA/GalA biosynthesis, UDP-Glc => UDP-GlcA => UDP-GalA (M00999)
- GDP-D-Rha4N biosynthesis, Fru-6P => GDP-D-Rha4N (M01006)
- GDP-Man biosynthesis, Man => GDP-Man (M01015)
- GDP-Man biosynthesis, Fru-6P => GDP-Man (M01000)
